One subsystem of reduced_model_S7 (LewisLabUCSD/iCHO3K), a genome-scale metabolic model of an organism or community that the file does not name: 3 reactions and 199 genes.

1. [Protein ADP-Ribosylarginine] Hydrolase
   h2o + protein-omega-n-(adenosine-5'-diphosphate-d-ribosyl)-l-arginine => protein-l-arginine + adpribose c15h21n5o14p2  (cytosol)
   Genes: Adprh

2. Receptor Protein-Tyrosine Kinase
   atp c10h12n5o13p3 + protein-tyrosine => adp c10h12n5o10p2 + protein tyrosine phosphate  (cytosol)
   Genes: Fgr or Matk or Dyrk4 or Btk or Fyn or Clk1 or Insrr or Musk or Map2k3 or Flt4 or Epha3 or Ros1 or Styk1 or Tnk2 or Ltk or Erbb3 or Map2k4 or Tie1 or Fgfr2 or Fgfr3 or Tesk2 or Epha8 or LOC100774072 or Map2k7 or Fgfr1 or Tyro3 or Jak2 or Abl1 or Ptk6 or Hck or Bmx or Flt1 or Csk or Dyrk1b or Tyk2 or Jak3 or Met or Ephb6 or Tesk1 or LOC100771767 or Frk or LOC100774485 or Ttk or Clk4 or Itk or Pdgfrb or LOC100767740 or Epha4 or Tek or Ptk2b or Flt3 or Map2k2 or Dyrk2 or Kdr or Ephb2 or Pdgfra or Epha7 or Tec or Blk or Map2k5 or Igf1r or Ntrk3 or Erbb2 or Lmtk3 or Epha2 or Abl2 or Dyrk3 or Epha5 or Egfr or Epha1 or Fer or Mertk or Ephb1 or Kit or Dyrk1a or Fgfr4 or Jak1 or Ddr2 or Mst1r or Lmtk2 or Syk or Ret or Axl or Spryd3 or Pbk or Ror2 or Ptk2 or Alk or Insr or Peak1 or Tnk1 or Clk2 or Erbb4 or Clk3 or Prag1 or Fes or Csf1r or Ephb3 or Lck or Epha10 or Ror1 or Ephb4 or Src or Ntrk1 or Ddr1 or Lyn

3. Protein-Tyrosine-Phosphate Phosphohydrolase
   h2o + protein tyrosine phosphate => phosphate + protein-tyrosine  (cytosol)
   Genes: Mtmr3 or Ptprz1 or Ptpro or Cdkn3 or Ptprn2 or Dusp9 or Mtmr4 or Ptpn5 or Eya4 or Ptp4a2 or LOC100755361 or Dusp15 or Ssh2 or Dusp4 or Ptpre or Ptpn4 or LOC100757114 or Dusp18 or Dusp19 or Dusp2 or LOC100758361 or Ptpn20 or Dusp5 or Ptpn12 or Ptpn6 or Dusp22 or Cdc14b or Ubash3a or Ptprd or LOC100760949 or Ptpn1 or Dusp3 or Ptprg or Ptpn14 or Dusp26 or Ptprm or Ptprc or Ssh3 or LOC100762307 or Ptpn7 or Ptpn22 or Ptp4a1 or LOC100763249 or Dusp29 or Ptpmt1 or Pten or LOC100764354 or Dusp6 or Ptpn23 or Ptprr or Ptprh or Ptprb or Ptpn3 or Ptprj or Dusp7 or Cdc25b or Ptpn9 or LOC100766206 or Ptprf or Epm2a or Ptpru or Cdc25a or Dusp14 or Styxl2 or Dusp8 or LOC100768982 or Eya2 or Dusp1 or Ptpra or Pgp or Ptprs or Dusp11 or Ptpn11 or Dusp23 or Eya3 or Ptprt or Cdc14a or Eya1 or Ptp4a3 or Ssh1 or Ptpn18 or Cdc25c or Acp1 or Dusp10 or Ptprq or Dusp16 or Dusp12 or LOC103158664 or Ptpn2 or Ptpn21 or LOC113830718 or Dusp28

Genes: Fgr, Matk, Dyrk4, Btk, Fyn, Clk1, Insrr, Musk, Map2k3, Flt4, Epha3, Ros1, Styk1, Tnk2, Ltk, Erbb3, Map2k4, Tie1, Fgfr2, Fgfr3, Tesk2, Epha8, LOC100774072, Map2k7, Fgfr1, Tyro3, Jak2, Abl1, Ptk6, Hck, Bmx, Flt1, Csk, Dyrk1b, Tyk2, Jak3, Met, Ephb6, Tesk1, LOC100771767, Frk, LOC100774485, Ttk, Clk4, Itk, Pdgfrb, LOC100767740, Epha4, Tek, Ptk2b, Flt3, Map2k2, Dyrk2, Kdr, Ephb2, Pdgfra, Epha7, Tec, Blk, Map2k5, Igf1r, Ntrk3, Erbb2, Lmtk3, Epha2, Abl2, Dyrk3, Epha5, Egfr, Epha1, Fer, Mertk, Ephb1, Kit, Dyrk1a, Fgfr4, Jak1, Ddr2, Mst1r, Lmtk2, Syk, Ret, Axl, Spryd3, Pbk, Ror2, Ptk2, Alk, Insr, Peak1, Tnk1, Clk2, Erbb4, Clk3, Prag1, Fes, Csf1r, Ephb3, Lck, Epha10, Ror1, Ephb4, Src, Ntrk1, Ddr1, Lyn, Mtmr3, Ptprz1, Ptpro, Cdkn3, Ptprn2, Dusp9, Mtmr4, Ptpn5, Eya4, Ptp4a2, LOC100755361, Dusp15, Ssh2, Dusp4, Ptpre, Ptpn4, LOC100757114, Dusp18, Dusp19, Dusp2, LOC100758361, Ptpn20, Dusp5, Ptpn12, Ptpn6, Dusp22, Cdc14b, Ubash3a, Ptprd, LOC100760949, Ptpn1, Dusp3, Ptprg, Ptpn14, Dusp26, Ptprm, Ptprc, Ssh3, LOC100762307, Ptpn7, Ptpn22, Ptp4a1, LOC100763249, Dusp29, Ptpmt1, Pten, LOC100764354, Dusp6, Ptpn23, Ptprr, Ptprh, Ptprb, Ptpn3, Ptprj, Dusp7, Cdc25b, Ptpn9, LOC100766206, Ptprf, Epm2a, Ptpru, Cdc25a, Dusp14, Styxl2, Dusp8, LOC100768982, Eya2, Dusp1, Ptpra, Pgp, Ptprs, Dusp11, Ptpn11, Dusp23, Eya3, Ptprt, Cdc14a, Eya1, Ptp4a3, Ssh1, Ptpn18, Cdc25c, Acp1, Dusp10, Ptprq, Dusp16, Dusp12, LOC103158664, Ptpn2, Ptpn21, LOC113830718, Dusp28, Adprh

Subsystem: PROTEIN MODIFICATION